M_xanthus_V4_efflux_P_Caulobacter (BondonMickael/M_xanthus-E_coli-Predation): Cysteine Metabolism
Organism: an organism or community that the file does not name
3 reactions and 5 genes.
The model file names no subsystems; reactions are grouped by the subsystem or pathway that their identifiers have in BiGG, VMH, KEGG or MetaCyc, so a group may be only a fragment of its pathway.

1. Sulfate adenyltransferase
   ATP + GTP + H2O + Sulfate => APS + GDP + Phosphate + PPi  (cytosol)
   Genes: MXAN_2336 and MXAN_2337
   MetaNetX MNXR104241

2. O3-acetyl-L-serine:thiosulfate 2-amino-2-carboxyethyltransferase (reducing, L-cysteine-forming) [c], EC 2.5.1.47, 2.5.1.49
   O-Acetyl-L-serine + trdrd + H2S2O3 => Acetate + L-Cysteine + H+ + Sulfite + trdox  (cytosol)
   Genes: MXAN_1571 and MXAN_0992
   KEGG R04859; MetaNetX MNXR95636

3. Adenosine 3',5'-bisphosphate 3'-phosphohydrolase [c], EC 3.1.3.7
   H2O + Adenosine 3-5-bisphosphate => AMP + Phosphate  (cytosol)
   Genes: MXAN_2369
   Rhea 10041, 10043; KEGG R00188; MetaNetX MNXR96321